Phenylalanine metabolism in Cellulomonas flavigena (strain ATCC 482 / DSM 20109 / NCIB 8073 / NRS 134)
Subsystem of Path2Models BMID000000140743, a genome-scale metabolic model of Cellulomonas flavigena (strain ATCC 482 / DSM 20109 / NCIB 8073 / NRS 134). It holds 18 reactions and 21 genes.
The model assigns no subsystems; reactions are grouped by the KEGG pathway of their KEGG reaction, so a group may be only a fragment of its pathway. Arrows are two-way because the pipeline did not curate directions.

1. L-Phenylalanine:2-oxoglutarate aminotransferase (MNXR32168_i), EC 2.6.1.1, 2.6.1.24, 2.6.1.42, 2.6.1.5, 2.6.1.57, 2.6.1.58, 2.6.1.60, 2.6.1.7, 2.6.1.9
   2-oxoglutarate + L-phenylalanine <=> keto-phenylpyruvate + L-glutamate  (intracellular)
   Genes: Cfla_1613 or Cfla_3395
   KEGG R00694

2. L-phenylalanine:NAD+ oxidoreductase (deaminating) (MNXR7121_i), EC 1.4.1.20, 1.4.1.9
   H2O + NAD(+) + L-phenylalanine <=> H(+) + NADH(2-) + NH4(+) + keto-phenylpyruvate  (intracellular)
   Genes: Cfla_1613 or Cfla_3395
   KEGG R00688

3. (2E)-3-(3-hydroxyphenyl)prop-2-enoate,NADH:oxygen oxidoreductase (2-hydroxylating) (MNXR156_i), EC 1.14.13.127
   H(+) + NADH(2-) + 3-coumarate + dioxygen <=> 2,3-dihydroxy-trans-cinnamate + H2O + NAD(+)  (intracellular)
   Genes: Cfla_0297
   KEGG R06787

4. trans-cinnamate,NADH:oxygen oxidoreductase (2,3-hydroxylating) (MNXR1169_i), EC 1.14.12.19
   H(+) + NADH(2-) + dioxygen + (2E)-3-phenylprop-2-enoate <=> (2E)-3-(cis-5,6-dihydroxycyclohexa-1,3-dien-1-yl)prop-2-enoate + NAD(+)  (intracellular)
   Genes: Cfla_1673
   KEGG R06783

5. 3-(3-hydroxyphenyl)propanoate,NADH:oxygen oxidoreductase (2-hydroxylating) (MNXR162_i), EC 1.14.13.127
   H2O + NAD(+) + 3-(2,3-dihydroxyphenyl)propanoate <=> H(+) + NADH(2-) + 3-(3-hydroxyphenyl)propanoate + dioxygen  (intracellular)
   Genes: Cfla_0297
   KEGG R06786

6. 3-phenylpropanoate,NADH:oxygen oxidoreductase (2,3-hydroxylating) (MNXR4410_i), EC 1.14.12.19
   H(+) + NADH(2-) + 3-phenylpropionate + dioxygen <=> 3-(cis-5,6-dihydroxycyclohexa-1,3-dienyl)propanoate + NAD(+)  (intracellular)
   Genes: Cfla_1673
   KEGG R06782

7. acetaldehyde:NAD+ oxidoreductase (CoA-acetylating) (MNXR353_i), EC 1.2.1.10
   H(+) + NADH(2-) + acetyl-CoA(4-) <=> CoA + acetaldehyde + NAD(+)  (intracellular)
   Genes: Cfla_1049 or MetaCyc_GHDJ_1519_MONOMER or MetaCyc_GHDJ_2484_MONOMER or MetaCyc_GHDJ_2621_MONOMER
   KEGG R00228

8. Phenylethylalcohol:NAD+ oxidoreductase (MNXR15084_i), EC 1.1.1.1, 1.1.1.90
   H(+) + NADH(2-) + phenylacetaldehyde <=> 2-phenylethanol + NAD(+)  (intracellular)
   Genes: MetaCyc_GHDJ_615_MONOMER or MetaCyc_GHDJ_675_MONOMER or MetaCyc_GHDJ_1434_MONOMER or MetaCyc_GHDJ_1664_MONOMER or MetaCyc_GHDJ_2179_MONOMER or MetaCyc_GHDJ_3534_MONOMER
   KEGG R02611

9. (S)-3-hydroxyacyl-CoA:NAD+ oxidoreductase (MNXR60328_i), EC 1.1.1.157, 1.1.1.35
   H(+) + NADH(2-) + 3-oxoadipyl-CoA(5-) <=> 3-hydroxyadipyl-CoA + NAD(+)  (intracellular)
   Genes: MetaCyc_GHDJ_1751_MONOMER
   KEGG R06941

10. L-Phenylalanine:oxygen oxidoreductase (deaminating) (MNXR10200_i), EC 1.4.3.2
   H2O + dioxygen + L-phenylalanine <=> NH4(+) + keto-phenylpyruvate + hydrogen peroxide  (intracellular)
   Genes: Cfla_1613 or Cfla_3395
   KEGG R00689

11. L-phenylalanine:pyruvate aminotransferase (MNXR8072_i), EC 2.6.1.58
   pyruvate + L-phenylalanine <=> keto-phenylpyruvate + L-alanine zwitterion  (intracellular)
   Genes: Cfla_1613 or Cfla_3395
   KEGG R00692

12. phenylacetyl-CoA:oxygen oxidoreductase (1,2-epoxidizing) (MNXR19040_i), EC 1.14.13.149
   H2O + 2-(1,2-epoxy-1,2-dihydrophenyl)acetyl-CoA + NADP(+) <=> H(+) + dioxygen + phenylacetyl-CoA(4-) + NADPH  (intracellular)
   KEGG R09838

13. Phenylacetate:CoA ligase (MNXR4073_i), EC 6.2.1.-, 6.2.1.30
   diphosphate(3-) + AMP + phenylacetyl-CoA(4-) <=> CoA + ATP + phenylacetate  (intracellular)
   Genes: Cfla_1137 or Cfla_1448
   KEGG R02539

14. N-Benzoylglycine amidohydrolase (MNXR3787_i), EC 3.5.1.32
   benzoate + glycine <=> N-benzoylglycine + H2O  (intracellular)
   Genes: Cfla_0728 or MetaCyc_GHDJ_737_MONOMER
   KEGG R01424

15. Succinyl-CoA:acetyl-CoA C-acyltransferase (MNXR209_i), EC 2.3.1.-, 2.3.1.16, 2.3.1.174
   CoA + 3-oxoadipyl-CoA(5-) <=> acetyl-CoA(4-) + succinyl-CoA(5-)  (intracellular)
   Genes: Cfla_1725
   KEGG R00829

16. 2-oxepin-2(3H)-ylideneacetyl-CoA hydrolyase (MNXR61239_i), EC 3.7.1.16
   H2O + oxepin-CoA <=> 3-oxo-5,6-dehydrosuberyl-CoA semialdehyde  (intracellular)
   KEGG R09836

17. 3-oxo-5,6-dehydrosuberyl-CoA semialdehyde:NADP+ oxidoreductase (MNXR61234_i), EC 1.17.1.7
   H2O + 3-oxo-5,6-dehydrosuberyl-CoA semialdehyde + NADP(+) <=> 2 H(+) + 3-oxo-5,6-dehydrosuberyl-CoA + NADPH  (intracellular)
   KEGG R09820

18. 2-(1,2-epoxy-1,2-dihydrophenyl)acetyl-CoA isomerase (MNXR19039_i), EC 5.3.3.18
   oxepin-CoA <=> 2-(1,2-epoxy-1,2-dihydrophenyl)acetyl-CoA  (intracellular)
   Genes: MetaCyc_GHDJ_2770_MONOMER
   KEGG R09837

Genes: Cfla_1137, Cfla_1448, Cfla_0297, Cfla_1613, Cfla_3395, Cfla_1673, Cfla_0728, MetaCyc_GHDJ_737_MONOMER, Cfla_1725, Cfla_1049, MetaCyc_GHDJ_1519_MONOMER, MetaCyc_GHDJ_2484_MONOMER, MetaCyc_GHDJ_2621_MONOMER, MetaCyc_GHDJ_615_MONOMER, MetaCyc_GHDJ_675_MONOMER, MetaCyc_GHDJ_1434_MONOMER, MetaCyc_GHDJ_1664_MONOMER, MetaCyc_GHDJ_2179_MONOMER, MetaCyc_GHDJ_3534_MONOMER, MetaCyc_GHDJ_1751_MONOMER, MetaCyc_GHDJ_2770_MONOMER